De Novo Triacylglycerol Biosynthesis TG(14:0/20:4(5Z,8Z,11Z,14Z)/22:5(7Z,10Z,13Z,16Z,19Z)) (SMP0073017, PW074033)

Organism: Bos taurus
Category: Metabolic

Reactions:
1. NADH + Dihydroxyacetone phosphate + Hydrogen Ion => NAD + Glycerol 3-phosphate; enzyme: Glycerol-3-phosphate dehydrogenase [NAD(+)], cytoplasmic (GPD1)
2. Tetradecanoyl-CoA + Glycerol 3-phosphate => Coenzyme A + LPA(14:0/0:0); enzyme: Dihydroxyacetone phosphate acyltransferase (GNPAT)
3. Transport: LPA(14:0/0:0) [Mitochondrial Outer Membrane] => LPA(14:0/0:0) [Endoplasmic Reticulum Membrane]
4. Arachidonyl-CoA + LPA(14:0/0:0) => Coenzyme A + PA(14:0/20:4(5Z,8Z,11Z,14Z)); enzyme: 1-acyl-sn-glycerol-3-phosphate acyltransferase alpha (AGPAT1)
5. PA(14:0/20:4(5Z,8Z,11Z,14Z)) + Water => DG(14:0/20:4(5Z,8Z,11Z,14Z)/0:0) + Phosphate; enzyme: Lipin 1 (LPIN1)
6. Clupanodonoyl-CoA + DG(14:0/20:4(5Z,8Z,11Z,14Z)/0:0) => Coenzyme A + TG(14:0/20:4(5Z,8Z,11Z,14Z)/22:5(7Z,10Z,13Z,16Z,19Z)); enzyme: Diacylglycerol O-acyltransferase 1 (DGAT1)

Linked pathways:
Glycolysis via Dihydroxyacetone phosphate

Proteins:
Glycerol-3-phosphate dehydrogenase [NAD(+)], cytoplasmic (GPD1, Q5EA88); Dihydroxyacetone phosphate acyltransferase (GNPAT, A4IF87); Lipin 1 (LPIN1, E1BPE8); Diacylglycerol O-acyltransferase 1 (DGAT1, Q8MK44); 1-acyl-sn-glycerol-3-phosphate acyltransferase alpha (AGPAT1, Q95JH2)

Metabolites:
Arachidonyl-CoA; Clupanodonoyl-CoA; Coenzyme A; DG(14:0/20:4(5Z,8Z,11Z,14Z)/0:0); Dihydroxyacetone phosphate; Glycerol 3-phosphate; Hydrogen Ion; LPA(14:0/0:0); NAD; NADH; PA(14:0/20:4(5Z,8Z,11Z,14Z)); Phosphate; TG(14:0/20:4(5Z,8Z,11Z,14Z)/22:5(7Z,10Z,13Z,16Z,19Z)); Tetradecanoyl-CoA; Water

Description:
A triglyceride (TG, triacylglycerol, TAG, or triacylglyceride) is an ester derived from glycerol and three fatty acids. Triglycerides are the main constituents of body fat in humans and other animals, as well as vegetable fat. They are also present in the blood to enable the bidirectional transference of adipose fat and blood glucose from the liver, and are a major component of human skin oils (Wikipedia). De novo biosynthesis of triglycerides is also known as the phosphatidic acid pathway, and it is mainly associated with the liver and adipose tissue. All membrane-localized enzymes are coloured dark green in the image. First, dihydroxyacetone phosphate (or glycerone phosphate) from glycolysis is used by the cytosolic enzyme glycerol-3-phosphate dehydrogenase [NAD(+)] to synthesize sn-glycerol 3-phosphate. Second, the mitochondrial outer membrane enzyme glycerol-3-phosphate acyltransferase esterifies an acyl-group to the sn-1 position of sn-glycerol 3-phosphate to form 1-acyl-sn-glycerol 3-phosphate (lysophosphatidic acid or LPA). The next three steps are localized to the endoplasmic reticulum membrane. The enzyme 1-acyl-sn-glycerol-3-phosphate acyltransferase converts LPA into phosphatidic acid (1,2-diacyl-sn-glycerol 3-phosphate) by esterifying an acyl-group to the sn-2 position of the glycerol backbone. Next, magnesium-dependent phosphatidate phosphatase catalyzes the conversion of phosphatidic acid into diacylglycerol. Last, the enzyme diacylglycerol O-acyltransferase synthesizes triacylglycerol from diacylglycerol and a fatty acyl-CoA.